Pathway: Biosynthesis of cofactors - Camellia sinensis (tea plant) (part 1 of 2)
KEGG pathway csin01240
Organism: Camellia sinensis (tea plant) (Eukaryotes > Plants > Eudicots > Tea family)
Projected from a reference pathway through KEGG orthologs, so not all of it need apply to this organism.
Class: Pathway map

## Heme biosynthesis, plants and bacteria, glutamate => heme (module M00121, complete in this genome)
Step 1: L-Glutamate => L-Glutamyl-tRNA(Glu). tRNA(Glu) + L-Glutamate + ATP <=> L-Glutamyl-tRNA(Glu) + Diphosphate + AMP (R05578, EC 6.1.1.17). Catalysed by glutamyl-tRNA synthetase: 114283104, 114283425.
Step 2: L-Glutamyl-tRNA(Glu) => (S)-4-Amino-5-oxopentanoate. L-Glutamyl-tRNA(Glu) + NADPH + H+ <=> (S)-4-Amino-5-oxopentanoate + tRNA(Glu) + NADP+ (R04109, EC 1.2.1.70). Catalysed by glutamyl-tRNA reductase: 114285179, 114323330.
Step 3: (S)-4-Amino-5-oxopentanoate => 5-Aminolevulinate. 5-Aminolevulinate <=> (S)-4-Amino-5-oxopentanoate (R02272, EC 5.4.3.8). Catalysed by glutamate-1-semialdehyde 2,1-aminomutase: 114293435.
Step 4: 5-Aminolevulinate => Porphobilinogen. 2 5-Aminolevulinate <=> Porphobilinogen + 2 H2O (R00036, EC 4.2.1.24). Catalysed by porphobilinogen synthase: 114306410.
Step 5: Porphobilinogen => Hydroxymethylbilane. 4 Porphobilinogen + H2O <=> Hydroxymethylbilane + 4 Ammonia (R00084, EC 2.5.1.61). Catalysed by hydroxymethylbilane synthase: HEMC (114313177).
Step 6: Hydroxymethylbilane => Uroporphyrinogen III. Hydroxymethylbilane <=> Uroporphyrinogen III + H2O (R03165, EC 4.2.1.75). Catalysed by uroporphyrinogen-III synthase: HEMD (114271119).
Step 7: Uroporphyrinogen III => Coproporphyrinogen III. Uroporphyrinogen III <=> Coproporphyrinogen III + 4 CO2 (R03197, EC 4.1.1.37). Catalysed by uroporphyrinogen decarboxylase: HEME1 (114262818), HEME2 (114306111).
Step 8: Coproporphyrinogen III => Protoporphyrinogen IX. Coproporphyrinogen III + Oxygen <=> Protoporphyrinogen IX + 2 CO2 + 2 H2O (R03220, EC 1.3.3.3). Catalysed by coproporphyrinogen III oxidase: 114309290, 114309294.
Step 9: Protoporphyrinogen IX => Protoporphyrin. Protoporphyrinogen IX + 3 Oxygen <=> Protoporphyrin + 3 Hydrogen peroxide (R03222, EC 1.3.3.4). Catalysed by protoporphyrinogen/coproporphyrinogen III oxidase: HEMG2 (114255886), PPOX (114288685).
Step 10: Protoporphyrin => Heme. Protoporphyrin + Fe2+ <=> Heme + 2 H+ (R00310, EC 4.98.1.1). Catalysed by protoporphyrin/coproporphyrin ferrochelatase: 114265204, 114278495, 114284682.

## Phylloquinone biosynthesis, chorismate (+ phytyl-PP) => phylloquinol (module M00932, complete in this genome)
Step 1: Chorismate <=> Isochorismate (R01717, EC 5.4.4.2). Catalysed by menaquinone-specific isochorismate synthase: EDS16 (114319071); isochorismate synthase / 2-succinyl-5-enolpyruvyl-6-hydroxy-3-cyclohexene-1-carboxylate synthase / 2-succinyl-6-hydroxy-2,4-cyclohexadiene-1-carboxylate synthase / o-succinylbenzoate synthase: 114282620.
Step 2: Isochorismate => 2-Succinyl-5-enolpyruvyl-6-hydroxy-3-cyclohexene-1-carboxylate. Isochorismate + 2-Oxoglutarate <=> 2-Succinyl-5-enolpyruvyl-6-hydroxy-3-cyclohexene-1-carboxylate + CO2 (R08165, EC 2.2.1.9). Catalysed by isochorismate synthase / 2-succinyl-5-enolpyruvyl-6-hydroxy-3-cyclohexene-1-carboxylate synthase / 2-succinyl-6-hydroxy-2,4-cyclohexadiene-1-carboxylate synthase / o-succinylbenzoate synthase: 114282620.
Step 3: 2-Succinyl-5-enolpyruvyl-6-hydroxy-3-cyclohexene-1-carboxylate => (1R,6R)-6-Hydroxy-2-succinylcyclohexa-2,4-diene-1-carboxylate. 2-Succinyl-5-enolpyruvyl-6-hydroxy-3-cyclohexene-1-carboxylate <=> (1R,6R)-6-Hydroxy-2-succinylcyclohexa-2,4-diene-1-carboxylate + Pyruvate (R08166, EC 4.2.99.20). Catalysed by isochorismate synthase / 2-succinyl-5-enolpyruvyl-6-hydroxy-3-cyclohexene-1-carboxylate synthase / 2-succinyl-6-hydroxy-2,4-cyclohexadiene-1-carboxylate synthase / o-succinylbenzoate synthase: 114282620.
Step 4: (1R,6R)-6-Hydroxy-2-succinylcyclohexa-2,4-diene-1-carboxylate => 2-Succinylbenzoate. 2-Succinylbenzoate + H2O <=> (1R,6R)-6-Hydroxy-2-succinylcyclohexa-2,4-diene-1-carboxylate (R04031, EC 4.2.1.113). Catalysed by isochorismate synthase / 2-succinyl-5-enolpyruvyl-6-hydroxy-3-cyclohexene-1-carboxylate synthase / 2-succinyl-6-hydroxy-2,4-cyclohexadiene-1-carboxylate synthase / o-succinylbenzoate synthase: 114282620.
Step 5: 2-Succinylbenzoate => 2-Succinylbenzoyl-CoA. ATP + 2-Succinylbenzoate + CoA <=> AMP + Diphosphate + 2-Succinylbenzoyl-CoA (R04030, EC 6.2.1.26). Catalysed by o-succinylbenzoate---CoA ligase: 114291591, AAE14 (114296299).
Step 6: 2-Succinylbenzoyl-CoA => 1,4-Dihydroxy-2-naphthoyl-CoA. 2-Succinylbenzoyl-CoA <=> 1,4-Dihydroxy-2-naphthoyl-CoA + H2O (R07263, EC 4.1.3.36). Catalysed by naphthoate synthase: 114299218, 114310242, ECHID (114310243).
Step 7: 1,4-Dihydroxy-2-naphthoyl-CoA => 1,4-Dihydroxy-2-naphthoate. 1,4-Dihydroxy-2-naphthoyl-CoA + H2O <=> 1,4-Dihydroxy-2-naphthoate + CoA (R07262, EC 3.1.2.28). Catalysed by 1,4-dihydroxy-2-naphthoyl-CoA hydrolase: 114256747, 114287347, 114313687, 114313950.
Step 8: 1,4-Dihydroxy-2-naphthoate => 2-Carboxy-1,4-naphthoquinone. Reaction R12254. No gene is listed for this step.
Step 9: 2-Carboxy-1,4-naphthoquinone + Phytyl diphosphate => 2-Phytyl-1,4-naphthoquinone. Phytyl diphosphate + 2-Carboxy-1,4-naphthoquinone <=> 2-Phytyl-1,4-naphthoquinone + Diphosphate + CO2 (R12255, EC 2.5.1.130). Catalysed by 2-carboxy-1,4-naphthoquinone phytyltransferase: ABC4 (114266782), 114299780.
Step 10: 2-Phytyl-1,4-naphthoquinone => Demethylphylloquinol. 2-Phytyl-1,4-naphthoquinone + NADPH + H+ <=> Demethylphylloquinol + NADP+ (R11061, EC 1.6.5.12). Catalysed by demethylphylloquinone reductase: NDC1 (114307524).
Step 11: Demethylphylloquinol => Phylloquinol. Demethylphylloquinol + S-Adenosyl-L-methionine <=> Phylloquinol + S-Adenosyl-L-homocysteine (R04994, EC 2.1.1.329). Catalysed by demethylphylloquinol methyltransferase: MENG (114313633).

## Riboflavin biosynthesis, plants and bacteria, GTP => riboflavin/FMN/FAD (module M00125, complete in this genome)
Step 1: GTP => 2,5-Diamino-6-(5-phospho-D-ribosylamino)pyrimidin-4(3H)-one. GTP + 4 H2O <=> Formate + 2,5-Diamino-6-(5-phospho-D-ribosylamino)pyrimidin-4(3H)-one + 2 Orthophosphate (R00425, EC 3.5.4.25). Catalysed by 3,4-dihydroxy 2-butanone 4-phosphate synthase / GTP cyclohydrolase II: 114259664, 114264718, 114284215, RIBA3 (114288551).
Step 2: 2,5-Diamino-6-(5-phospho-D-ribosylamino)pyrimidin-4(3H)-one => 5-Amino-6-(5'-phosphoribosylamino)uracil. 2,5-Diamino-6-(5-phospho-D-ribosylamino)pyrimidin-4(3H)-one + H2O <=> 5-Amino-6-(5'-phosphoribosylamino)uracil + Ammonia (R03459, EC 3.5.4.26). Catalysed by diaminohydroxyphosphoribosylaminopyrimidine deaminase / 5-amino-6-(5-phosphoribosylamino)uracil reductase: 114306789, 114321950.
Step 3: 5-Amino-6-(5'-phosphoribosylamino)uracil => 5-Amino-6-(5'-phospho-D-ribitylamino)uracil. 5-Amino-6-(5'-phospho-D-ribitylamino)uracil + NADP+ <=> 5-Amino-6-(5'-phosphoribosylamino)uracil + NADPH + H+ (R03458, EC 1.1.1.193). Catalysed by diaminohydroxyphosphoribosylaminopyrimidine deaminase / 5-amino-6-(5-phosphoribosylamino)uracil reductase: 114306789, 114321950.
Step 4: 5-Amino-6-(5'-phospho-D-ribitylamino)uracil => 5-Amino-6-(1-D-ribitylamino)uracil. 5-Amino-6-(5'-phospho-D-ribitylamino)uracil + H2O <=> 5-Amino-6-(1-D-ribitylamino)uracil + Orthophosphate (R07280, EC 3.1.3.104). Catalysed by FMN hydrolase / 5-amino-6-(5-phospho-D-ribitylamino)uracil phosphatase: FHY1 (114260402); 5-amino-6-(5-phospho-D-ribitylamino)uracil phosphatase: 114288992.
Step 5: New starting compound: D-Ribulose 5-phosphate => L-3,4-Dihydroxybutan-2-one 4-phosphate. D-Ribulose 5-phosphate <=> L-3,4-Dihydroxybutan-2-one 4-phosphate + Formate (R07281, EC 4.1.99.12). Catalysed by 3,4-dihydroxy 2-butanone 4-phosphate synthase / GTP cyclohydrolase II: 114259664, 114264718, 114284215, RIBA3.
Step 6: 5-Amino-6-(1-D-ribitylamino)uracil + L-3,4-Dihydroxybutan-2-one 4-phosphate => 6,7-Dimethyl-8-(D-ribityl)lumazine. 5-Amino-6-(1-D-ribitylamino)uracil + L-3,4-Dihydroxybutan-2-one 4-phosphate <=> 6,7-Dimethyl-8-(D-ribityl)lumazine + 2 H2O + Orthophosphate (R04457, EC 2.5.1.78). Catalysed by 6,7-dimethyl-8-ribityllumazine synthase: 114259280, 114302056, COS1 (114314310), 114315609.
Step 7: 6,7-Dimethyl-8-(D-ribityl)lumazine => Riboflavin. 2 6,7-Dimethyl-8-(D-ribityl)lumazine <=> Riboflavin + 5-Amino-6-(1-D-ribitylamino)uracil (R00066, EC 2.5.1.9). Catalysed by riboflavin synthase: 114265377, 114294164, 114299664.
Step 8: Riboflavin => FMN. ATP + Riboflavin <=> ADP + FMN (R00549, EC 2.7.1.26). Catalysed by riboflavin kinase / FMN hydrolase: 114279819, FMN/FHY (114318308).
Step 9: FMN => FAD. ATP + FMN <=> Diphosphate + FAD (R00161, EC 2.7.7.2). Catalysed by FAD synthetase: 114307939.

## Ascorbate biosynthesis, plants, fructose-6P => ascorbate (module M00114, complete in this genome)
Step 1: D-Fructose 6-phosphate => D-Mannose 6-phosphate. D-Mannose 6-phosphate <=> D-Fructose 6-phosphate (R00772, EC 5.3.1.8). Catalysed by mannose-6-phosphate isomerase: 114261398, 114322407.
Step 2: D-Mannose 6-phosphate <=> D-Mannose 1-phosphate (R01818, EC 5.4.2.8). Catalysed by phosphomannomutase: 114268852, 114294801, 114294805, 114299955.
Step 3: D-Mannose 1-phosphate => GDP-mannose. GTP + D-Mannose 1-phosphate <=> Diphosphate + GDP-mannose (R00885, EC 2.7.7.13). Catalysed by mannose-1-phosphate guanylyltransferase: CYT1 (114268393), 114290710, 114292478, 114296795.
Step 4: GDP-mannose <=> GDP-L-galactose (R00889, EC 5.1.3.18). Catalysed by GDP-D-mannose 3', 5'-epimerase: 114298671, 114323341.
Step 5: GDP-L-galactose => beta-L-Galactose 1-phosphate. GDP-L-galactose + D-Mannose 1-phosphate <=> beta-L-Galactose 1-phosphate + GDP-mannose (R07678, EC 2.7.7.69). Catalysed by GDP-L-galactose phosphorylase: 114256612, 114271581, 114274125, 114277410, 114280109, 114308609.
Step 6: beta-L-Galactose 1-phosphate => L-Galactose. beta-L-Galactose 1-phosphate + H2O <=> L-Galactose + Orthophosphate (R07674, EC 3.1.3.93). Catalysed by inositol-phosphate phosphatase / L-galactose 1-phosphate phosphatase: VTC4 (114295583), 114309059.
Step 7: L-Galactose => L-Galactono-1,4-lactone. L-Galactose + NAD+ <=> L-Galactono-1,4-lactone + NADH + H+ (R07675, EC 1.1.1.316). Catalysed by L-galactose dehydrogenase: 114284603.
Step 8: L-Galactono-1,4-lactone => Ascorbate. L-Galactono-1,4-lactone + 2 Ferricytochrome c <=> Ascorbate + 2 Ferrocytochrome c + 2 H+ (R00640, EC 1.3.2.3). Catalysed by L-galactono-1,4-lactone dehydrogenase: GLDH (114256949).

## Tetrahydrofolate biosynthesis, GTP => THF (module M00126, complete in this genome)
Step 1: GTP => Formamidopyrimidine nucleoside triphosphate. GTP + H2O <=> Formamidopyrimidine nucleoside triphosphate (R00428, EC 3.5.4.16). Catalysed by GTP cyclohydrolase IA: 114268338, 114313235.
Step 2: Formamidopyrimidine nucleoside triphosphate => 2,5-Diaminopyrimidine nucleoside triphosphate. Formamidopyrimidine nucleoside triphosphate + H2O <=> 2,5-Diaminopyrimidine nucleoside triphosphate + Formate (R05046, EC 3.5.4.16). Catalysed by GTP cyclohydrolase IA: 114268338, 114313235.
Step 3: 2,5-Diaminopyrimidine nucleoside triphosphate <=> 2,5-Diamino-6-(5'-triphosphoryl-3',4'-trihydroxy-2'-oxopentyl)-amino-4-oxopyrimidine (R05048, EC 3.5.4.16). Catalysed by GTP cyclohydrolase IA: 114268338, 114313235.
Step 4: 2,5-Diamino-6-(5'-triphosphoryl-3',4'-trihydroxy-2'-oxopentyl)-amino-4-oxopyrimidine => 7,8-Dihydroneopterin 3'-triphosphate. 7,8-Dihydroneopterin 3'-triphosphate + H2O <=> 2,5-Diamino-6-(5'-triphosphoryl-3',4'-trihydroxy-2'-oxopentyl)-amino-4-oxopyrimidine (R04639, EC 3.5.4.16). Catalysed by GTP cyclohydrolase IA: 114268338, 114313235.
Step 5: 7,8-Dihydroneopterin 3'-triphosphate => Dihydroneopterin phosphate. Reaction R04638. No gene is listed for this step.
Step 6: Dihydroneopterin phosphate => 7,8-Dihydroneopterin. Reaction R04621. No gene is listed for this step.
- Alternative to steps 5-6: 7,8-Dihydroneopterin 3'-triphosphate => 7,8-Dihydroneopterin. 7,8-Dihydroneopterin 3'-triphosphate + 3 H2O <=> 7,8-Dihydroneopterin + 3 Orthophosphate (R04620, EC 3.1.3.1). Catalysed by alkaline phosphatase D: 114289648.
Step 7: 7,8-Dihydroneopterin => 6-(Hydroxymethyl)-7,8-dihydropterin. 7,8-Dihydroneopterin <=> Glycolaldehyde + 6-(Hydroxymethyl)-7,8-dihydropterin (R03504, EC 4.1.2.25). Catalysed by 7,8-dihydroneopterin aldolase/epimerase/oxygenase: 114272456.
Step 8: 6-(Hydroxymethyl)-7,8-dihydropterin => 6-Hydroxymethyl-7,8-dihydropterin diphosphate. ATP + 6-(Hydroxymethyl)-7,8-dihydropterin <=> AMP + 6-Hydroxymethyl-7,8-dihydropterin diphosphate (R03503, EC 2.7.6.3). Catalysed by 2-amino-4-hydroxy-6-hydroxymethyldihydropteridine diphosphokinase / dihydropteroate synthase: 114309557.
Step 9: From the product of step 7: 6-(Hydroxymethyl)-7,8-dihydropterin => Dihydropteroate. 6-(Hydroxymethyl)-7,8-dihydropterin + 4-Aminobenzoate <=> Dihydropteroate + H2O (R03066, EC 2.5.1.15). Catalysed by 2-amino-4-hydroxy-6-hydroxymethyldihydropteridine diphosphokinase / dihydropteroate synthase: 114309557.
Step 10: From the product of step 8: 6-Hydroxymethyl-7,8-dihydropterin diphosphate => Dihydropteroate. 6-Hydroxymethyl-7,8-dihydropterin diphosphate + 4-Aminobenzoate <=> Diphosphate + Dihydropteroate (R03067, EC 2.5.1.15). Catalysed by 2-amino-4-hydroxy-6-hydroxymethyldihydropteridine diphosphokinase / dihydropteroate synthase: 114309557.
Step 11: Dihydropteroate => Dihydrofolate. ATP + Dihydropteroate + L-Glutamate <=> ADP + Orthophosphate + Dihydrofolate (R02237, EC 6.3.2.12, 6.3.2.17). Catalysed by folylpolyglutamate synthase: DFC (114271742), DFB (114296715); dihydrofolate synthase: GLA1 (114305842).
Step 12: Dihydrofolate <=> Tetrahydrofolate. Tetrahydrofolate + NAD+ <=> Dihydrofolate + NADH + H+ (R00936, EC 1.5.1.3). Catalysed by dihydrofolate reductase / thymidylate synthase: 114264669, 114288633. Alternatively: Tetrahydrofolate + NADP+ <=> Dihydrofolate + NADPH + H+ (R00939, EC 1.5.1.3). Catalysed by dihydrofolate reductase / thymidylate synthase: 114264669, 114288633.

## Tocopherol/tocotorienol biosynthesis, homogentisate + phytyl/geranylgeranyl-PP => tocopherol/tocotorienol (module M00112, complete in this genome)
Step 1: Phytyl diphosphate + Homogentisate => 2-Methyl-6-phytylquinol. Phytyl diphosphate + Homogentisate <=> 2-Methyl-6-phytylquinol + Diphosphate + CO2 (R07500, EC 2.5.1.115). Catalysed by homogentisate phytyltransferase / homogentisate geranylgeranyltransferase: HPT1 (114266844), 114275415, 114295325.
Step 2: 2-Methyl-6-phytylquinol => 2,3-Dimethyl-5-phytylquinol. 2-Methyl-6-phytylquinol + S-Adenosyl-L-methionine <=> 2,3-Dimethyl-5-phytylquinol + S-Adenosyl-L-homocysteine (R07501, EC 2.1.1.295). Catalysed by MPBQ/MSBQ methyltransferase: 114266558, 114273086, 114292680, 114304669, 114317890.
Step 3: 2,3-Dimethyl-5-phytylquinol <=> gamma-Tocopherol (R07502, EC 5.5.1.24). Catalysed by tocopherol cyclase: VTE1 (114295292).
Step 4: gamma-Tocopherol => alpha-Tocopherol. S-Adenosyl-L-methionine + gamma-Tocopherol <=> S-Adenosyl-L-homocysteine + alpha-Tocopherol (R07236, EC 2.1.1.95). Catalysed by tocopherol O-methyltransferase: 114270934, 114270949, 114316857.
Step 5: From the product of step 1: 2-Methyl-6-phytylquinol <=> delta-Tocopherol (R07503, EC 5.5.1.24). Catalysed by tocopherol cyclase: VTE1.
Step 6: delta-Tocopherol => beta-Tocopherol. delta-Tocopherol + S-Adenosyl-L-methionine <=> beta-Tocopherol + S-Adenosyl-L-homocysteine (R07504, EC 2.1.1.95). Catalysed by tocopherol O-methyltransferase: 114270934, 114270949, 114316857.
Step 7: From the substrate of step 1: Geranylgeranyl diphosphate + Homogentisate => 6-Geranylgeranyl-2-methylbenzene-1,4-diol. Geranylgeranyl diphosphate + Homogentisate <=> Diphosphate + 6-Geranylgeranyl-2-methylbenzene-1,4-diol + CO2 (R10708, EC 2.5.1.116). Catalysed by homogentisate phytyltransferase / homogentisate geranylgeranyltransferase: HPT1, 114275415, 114295325.
Step 8: 6-Geranylgeranyl-2-methylbenzene-1,4-diol => 6-Geranylgeranyl-2,3-dimethylbenzene-1,4-diol. S-Adenosyl-L-methionine + 6-Geranylgeranyl-2-methylbenzene-1,4-diol <=> S-Adenosyl-L-homocysteine + 6-Geranylgeranyl-2,3-dimethylbenzene-1,4-diol (R10710, EC 2.1.1.295). Catalysed by MPBQ/MSBQ methyltransferase: 114266558, 114273086, 114292680, 114304669, 114317890.
Step 9: 6-Geranylgeranyl-2,3-dimethylbenzene-1,4-diol => gamma-Tocotrienol. gamma-Tocotrienol <=> 6-Geranylgeranyl-2,3-dimethylbenzene-1,4-diol (R10624, EC 5.5.1.24). Catalysed by tocopherol cyclase: VTE1.
Step 10: gamma-Tocotrienol => alpha-Tocotrienol. S-Adenosyl-L-methionine + gamma-Tocotrienol <=> S-Adenosyl-L-homocysteine + alpha-Tocotrienol (R10491, EC 2.1.1.95). Catalysed by tocopherol O-methyltransferase: 114270934, 114270949, 114316857.
Step 11: From the product of step 7: 6-Geranylgeranyl-2-methylbenzene-1,4-diol => delta-Tocotrienol. delta-Tocotrienol <=> 6-Geranylgeranyl-2-methylbenzene-1,4-diol (R10623, EC 5.5.1.24). Catalysed by tocopherol cyclase: VTE1.
Step 12: delta-Tocotrienol => beta-Tocotrienol. S-Adenosyl-L-methionine + delta-Tocotrienol <=> S-Adenosyl-L-homocysteine + beta-Tocotrienol (R10492, EC 2.1.1.95). Catalysed by tocopherol O-methyltransferase: 114270934, 114270949, 114316857.

## Thiamine biosynthesis, plants, AIR (+ NAD+) => TMP/thiamine/TPP (module M00897, complete in this genome)
Step 1: Glycine + NAD+ => ADP-5-ethyl-4-methylthiazole-2-carboxylate. NAD+ + Glycine + [Protein]-L-cysteine <=> ADP-5-ethyl-4-methylthiazole-2-carboxylate + Nicotinamide + [Protein]-dehydroalanine + 3 H2O (R10685, EC 2.4.2.60). Catalysed by cysteine-dependent adenosine diphosphate thiazole synthase: 114275070, 114297269.
Step 2: ADP-5-ethyl-4-methylthiazole-2-carboxylate => 2-(2-Carboxy-4-methylthiazol-5-yl)ethyl phosphate. Reaction R10711. No gene is listed for this step.
Step 3: New starting compound: Aminoimidazole ribotide => 4-Amino-2-methyl-5-(phosphooxymethyl)pyrimidine. Aminoimidazole ribotide + S-Adenosyl-L-methionine <=> 4-Amino-2-methyl-5-(phosphooxymethyl)pyrimidine + 5'-Deoxyadenosine + L-Methionine + Formate + CO (R03472, EC 4.1.99.17). Catalysed by phosphomethylpyrimidine synthase: THIC (114257735).
Step 4: 4-Amino-2-methyl-5-(phosphooxymethyl)pyrimidine => 4-Amino-5-hydroxymethyl-2-methylpyrimidine diphosphate. ATP + 4-Amino-2-methyl-5-(phosphooxymethyl)pyrimidine <=> ADP + 4-Amino-5-hydroxymethyl-2-methylpyrimidine diphosphate (R04509, EC 2.7.4.7). Catalysed by hydroxymethylpyrimidine kinase / phosphomethylpyrimidine kinase / thiamine-phosphate diphosphorylase: TH1 (114320670).
Step 5: 4-Amino-5-hydroxymethyl-2-methylpyrimidine diphosphate + 2-(2-Carboxy-4-methylthiazol-5-yl)ethyl phosphate => Thiamin monophosphate. 4-Amino-5-hydroxymethyl-2-methylpyrimidine diphosphate + 2-(2-Carboxy-4-methylthiazol-5-yl)ethyl phosphate <=> Thiamin monophosphate + Diphosphate + CO2 (R10712, EC 2.5.1.3). Catalysed by hydroxymethylpyrimidine kinase / phosphomethylpyrimidine kinase / thiamine-phosphate diphosphorylase: TH1.
Step 6: Thiamin monophosphate => Thiamine. Thiamin monophosphate + H2O <=> Thiamine + Orthophosphate (R02135, EC 3.1.3.100). Catalysed by thiamine phosphate phosphatase / amino-HMP aminohydrolase: 114297663, 114306788, 114312501.
Step 7: Thiamine => Thiamin diphosphate. ATP + Thiamine <=> AMP + Thiamin diphosphate (R00619, EC 2.7.6.2). Catalysed by thiamine pyrophosphokinase: TPK1 (114271362).

## Pyrimidine ribonucleotide biosynthesis, UMP => UDP/UTP,CDP/CTP (module M00052, complete in this genome)
Step 1: UMP <=> UDP. ATP + UMP <=> ADP + UDP (R00158, EC 2.7.4.14, 2.7.4.22). Catalysed by uridylate kinase: 114285346; UMP-CMP kinase: 114256347, 114302316, 114306278, 114322324.
Step 2: UDP <=> UTP. ATP + UDP <=> ADP + UTP (R00156, EC 2.7.4.6). Catalysed by nucleoside-diphosphate kinase: 114263021, NDPK2 (114266565), 114268670, 114271507, 114285621, 114285830, 114292832, 114309957.
Step 3: UTP => CTP. ATP + UTP + Ammonia <=> ADP + Orthophosphate + CTP (R00571, EC 6.3.4.2). Catalysed by CTP synthase: 114262784, 114309289, 114309295. Alternatively: ATP + UTP + L-Glutamine + H2O <=> ADP + Orthophosphate + CTP + L-Glutamate (R00573, EC 6.3.4.2). Catalysed by CTP synthase: 114262784, 114309289, 114309295.
Step 4: CTP <=> CDP. ATP + CDP <=> ADP + CTP (R00570, EC 2.7.4.6). Catalysed by nucleoside-diphosphate kinase: 114263021, NDPK2, 114268670, 114271507, 114285621, 114285830, 114292832, 114309957.

## NAD biosynthesis, aspartate => quinolinate => NAD (module M00115, complete in this genome)
Step 1: L-Aspartate => Iminoaspartate. L-Aspartate + Oxygen <=> Iminoaspartate + Hydrogen peroxide (R00481, EC 1.4.3.16). Catalysed by L-aspartate oxidase: AO (114277264), 114299115.
Step 2: Iminoaspartate => Quinolinate. Quinolinate + 2 H2O + Orthophosphate <=> Iminoaspartate + Glycerone phosphate (R04292, EC 2.5.1.72). Catalysed by quinolinate synthase: QS (114290193).
Step 3: Quinolinate => Nicotinate D-ribonucleotide. Nicotinate D-ribonucleotide + Diphosphate + CO2 <=> Quinolinate + 5-Phospho-alpha-D-ribose 1-diphosphate (R03348, EC 2.4.2.19). Catalysed by nicotinate-nucleotide pyrophosphorylase (carboxylating): 114261073, QPT (114299469).
Step 4: Nicotinate D-ribonucleotide => Deamino-NAD+. ATP + Nicotinate D-ribonucleotide <=> Diphosphate + Deamino-NAD+ (R03005, EC 2.7.7.1, 2.7.7.18). Catalysed by nicotinamide mononucleotide adenylyltransferase: NMNAT (114307367).
Step 5: Deamino-NAD+ => NAD+. ATP + Deamino-NAD+ + L-Glutamine + H2O <=> AMP + Diphosphate + NAD+ + L-Glutamate (R00257, EC 6.3.5.1). Catalysed by NAD+ synthase (glutamine-hydrolysing): 114263694.

## Coenzyme A biosynthesis, pantothenate => CoA (module M00120, complete in this genome)
Step 1: Pantothenate => D-4'-Phosphopantothenate. ATP + Pantothenate <=> ADP + D-4'-Phosphopantothenate (R03018, EC 2.7.1.33). Catalysed by type II pantothenate kinase: PANK1 (114299959).
Step 2: D-4'-Phosphopantothenate => (R)-4'-Phosphopantothenoyl-L-cysteine. ATP + D-4'-Phosphopantothenate + L-Cysteine <=> AMP + Diphosphate + (R)-4'-Phosphopantothenoyl-L-cysteine (R04230, EC 6.3.2.51). Catalysed by phosphopantothenate---cysteine ligase (ATP): 114260205, 114324090.
Step 3: (R)-4'-Phosphopantothenoyl-L-cysteine => Pantetheine 4'-phosphate. (R)-4'-Phosphopantothenoyl-L-cysteine <=> Pantetheine 4'-phosphate + CO2 (R03269, EC 4.1.1.36). Catalysed by phosphopantothenoylcysteine decarboxylase: 114319828.
Step 4: Pantetheine 4'-phosphate => Dephospho-CoA. ATP + Pantetheine 4'-phosphate <=> Diphosphate + Dephospho-CoA (R03035, EC 2.7.7.3). Catalysed by pantetheine-phosphate adenylyltransferase: 114257614, 114260435, COAD (114289589).
Step 5: Dephospho-CoA => CoA. ATP + Dephospho-CoA <=> ADP + CoA (R00130, EC 2.7.1.24). Catalysed by dephospho-CoA kinase: 114295538, ATCOAE (114305844).

## Biotin biosynthesis, pimeloyl-ACP/CoA => biotin (module M00123, complete in this genome)
Step 1: Pimeloyl-[acyl-carrier protein] => 8-Amino-7-oxononanoate. Pimeloyl-[acyl-carrier protein] + L-Alanine <=> 8-Amino-7-oxononanoate + Acyl-carrier protein + CO2 (R10124, EC 2.3.1.47). Catalysed by 8-amino-7-oxononanoate synthase: 114314893.
Step 2: New starting compound: Pimeloyl-CoA => 8-Amino-7-oxononanoate. Pimeloyl-CoA + L-Alanine <=> 8-Amino-7-oxononanoate + CoA + CO2 (R03210, EC 2.3.1.47). Catalysed by 8-amino-7-oxononanoate synthase: 114314893.
Step 3: 8-Amino-7-oxononanoate => 7,8-Diaminononanoate. S-Adenosyl-L-methionine + 8-Amino-7-oxononanoate <=> S-Adenosyl-4-methylthio-2-oxobutanoate + 7,8-Diaminononanoate (R03231, EC 2.6.1.62). Catalysed by bifunctional dethiobiotin synthetase / spermidine---8-amino-7-oxononanoate transaminase: BIO1 (114267757).
Step 4: 7,8-Diaminononanoate => Dethiobiotin. ATP + 7,8-Diaminononanoate + CO2 <=> ADP + Orthophosphate + Dethiobiotin (R03182, EC 6.3.3.3). Catalysed by bifunctional dethiobiotin synthetase / spermidine---8-amino-7-oxononanoate transaminase: BIO1.
Step 5: Dethiobiotin => Biotin. Dethiobiotin + Sulfur donor + 2 S-Adenosyl-L-methionine + 2 e- + 2 H+ <=> Biotin + 2 L-Methionine + 2 5'-Deoxyadenosine (R01078, EC 2.8.1.6). Catalysed by biotin synthase: BIO2 (114285890).

## Molybdenum cofactor biosynthesis, GTP => molybdenum cofactor (module M00880, complete in this genome)
Step 1: GTP => (8S)-3',8-Cyclo-7,8-dihydroguanosine 5'-triphosphate. GTP + S-Adenosyl-L-methionine + Reduced acceptor <=> (8S)-3',8-Cyclo-7,8-dihydroguanosine 5'-triphosphate + 5'-Deoxyadenosine + L-Methionine + Acceptor (R09394, EC 4.1.99.22). Catalysed by GTP 3',8-cyclase: CNX2 (114262969).
Step 2: (8S)-3',8-Cyclo-7,8-dihydroguanosine 5'-triphosphate => Precursor Z. (8S)-3',8-Cyclo-7,8-dihydroguanosine 5'-triphosphate + H2O <=> Precursor Z + Diphosphate (R11372, EC 4.6.1.17). Catalysed by cyclic pyranopterin monophosphate synthase: CNX3 (114297157).
Step 3: Precursor Z => Molybdopterin. Precursor Z + 2 Thiocarboxy-[sulfur-carrier protein] <=> Molybdopterin + 2 Sulfur-carrier protein (R09395, EC 2.8.1.12). Catalysed by molybdopterin synthase catalytic subunit: 114273606, 114322202.
Step 4: Molybdopterin => Adenylated molybdopterin. ATP + Molybdopterin <=> Diphosphate + Adenylated molybdopterin (R09726, EC 2.7.7.75). Catalysed by gephyrin: 114314616.
Step 5: Adenylated molybdopterin => Molybdoenzyme molybdenum cofactor. Adenylated molybdopterin + Molybdate <=> Molybdoenzyme molybdenum cofactor + AMP + H2O (R09735, EC 2.10.1.1). Catalysed by gephyrin: 114314616.

## Adenine ribonucleotide biosynthesis, IMP => ADP,ATP (module M00049, complete in this genome)
Step 1: IMP => N6-(1,2-Dicarboxyethyl)-AMP. GTP + IMP + L-Aspartate <=> GDP + Orthophosphate + N6-(1,2-Dicarboxyethyl)-AMP (R01135, EC 6.3.4.4). Catalysed by adenylosuccinate synthase: 114259814, 114262677, 114262687, 114291093, 114311730.
Step 2: N6-(1,2-Dicarboxyethyl)-AMP => AMP. N6-(1,2-Dicarboxyethyl)-AMP <=> Fumarate + AMP (R01083, EC 4.3.2.2). Catalysed by adenylosuccinate lyase: 114262762, 114263572, 114274913, 114291307, 114294153.
